# Metabolic pathways - Candidatus Kuenenia stuttgartensis (part 6 of 6)
KEGG pathway kst01100
Organism: Candidatus Kuenenia stuttgartensis (Prokaryotes > Bacteria > Planctomycetota > Kuenenia)
Projected from a reference pathway through KEGG orthologs, so not all of it need apply to this organism.
Only part of this genome's gene assignments is listed here.

[Further reactions]
UDP-N-acetylmuramoyl-L-alanyl-gamma-D-glutamyl-meso-2,6-diaminopimelate <=> UDP-N-acetylmuramoyl-L-alanyl-D-glutamyl-6-carboxy-L-lysyl-D-alanyl-D-alanine. ATP + UDP-N-acetylmuramoyl-L-alanyl-gamma-D-glutamyl-meso-2,6-diaminopimelate + D-Alanyl-D-alanine <=> ADP + Orthophosphate + UDP-N-acetylmuramoyl-L-alanyl-D-glutamyl-6-carboxy-L-lysyl-D-alanyl-D-alanine (R04617, EC 6.3.2.10). Catalysed by UDP-N-acetylmuramoyl-tripeptide--D-alanyl-D-alanine ligase: murF (KSMBR1_3355).
UDP-N-acetylmuramoyl-L-alanyl-D-glutamyl-6-carboxy-L-lysyl-D-alanyl-D-alanine <=> Undecaprenyl-diphospho-N-acetylmuramoyl-L-alanyl-D-glutamyl-meso-2,6-diaminopimeloyl-D-alanyl-D-alanine. UDP-N-acetylmuramoyl-L-alanyl-D-glutamyl-6-carboxy-L-lysyl-D-alanyl-D-alanine + di-trans,poly-cis-Undecaprenyl phosphate <=> UMP + Undecaprenyl-diphospho-N-acetylmuramoyl-L-alanyl-D-glutamyl-meso-2,6-diaminopimeloyl-D-alanyl-D-alanine (R05630, EC 2.7.8.13). Catalysed by phospho-N-acetylmuramoyl-pentapeptide-transferase: mraY (KSMBR1_3356).
Undecaprenyl-diphospho-N-acetylmuramoyl-L-alanyl-D-glutamyl-meso-2,6-diaminopimeloyl-D-alanyl-D-alanine <=> Undecaprenyl-diphospho-N-acetylmuramoyl-(N-acetylglucosamine)-L-alanyl-D-glutamyl-meso-2,6-diaminopimeloyl-D-alanyl-D-alanine. Undecaprenyl-diphospho-N-acetylmuramoyl-L-alanyl-D-glutamyl-meso-2,6-diaminopimeloyl-D-alanyl-D-alanine + UDP-N-acetyl-alpha-D-glucosamine <=> Undecaprenyl-diphospho-N-acetylmuramoyl-(N-acetylglucosamine)-L-alanyl-D-glutamyl-meso-2,6-diaminopimeloyl-D-alanyl-D-alanine + UDP (R05032, EC 2.4.1.227). Catalysed by UDP-N-acetylglucosamine--N-acetylmuramyl-(pentapeptide) pyrophosphoryl-undecaprenol N-acetylglucosamine transferase: murG_2 (KSMBR1_3359).
UDP-glucose <=> D-Glucose 1-phosphate. UDP-glucose + H2O <=> UMP + D-Glucose 1-phosphate (R00287, EC 3.6.1.9). Catalysed by nucleoside triphosphate diphosphatase: KSMBR1_1603.
UDP-glucose <=> Cellulose. UDP-glucose + Cellulose <=> UDP + Cellulose (R02889, EC 2.4.1.12). Catalysed by cellulose synthase (UDP-forming): bcsA (KSMBR1_0744).
D-Glucuronolactone <=> D-Glucarate. D-Glucuronolactone + NAD+ + 2 H2O <=> D-Glucarate + NADH + H+ (R02957, EC 1.2.1.3). Catalysed by aldehyde dehydrogenase (NAD+): aldH.
Indole-3-acetaldehyde <=> Indole-3-acetate. Indole-3-acetaldehyde + NAD+ + H2O <=> Indole-3-acetate + NADH + H+ (R02678, EC 1.2.1.3). Catalysed by aldehyde dehydrogenase (NAD+): aldH.
Formylanthranilate <=> Anthranilate. Formylanthranilate + H2O <=> Formate + Anthranilate (R00988, EC 3.5.1.9). Catalysed by arylformamidase: KSMBR1_3387.
3-Hydroxyanthranilate <=> Cinnavalininate. 2 3-Hydroxyanthranilate + 4 Oxygen <=> Cinnavalininate + 2 Superoxide + 2 Hydrogen peroxide + 2 H+ (R02670, EC 1.11.1.6). Catalysed by catalase: kat (KSMBR1_1241).
Nicotinate D-ribonucleotide <=> Nicotinate. Nicotinate D-ribonucleotide + Diphosphate + ADP + Orthophosphate <=> Nicotinate + 5-Phospho-alpha-D-ribose 1-diphosphate + ATP + H2O + H+ (R01724, EC 6.3.4.21). Catalysed by nicotinate phosphoribosyltransferase: KSMBR1_0846.
Nicotinate D-ribonucleotide <=> Deamino-NAD+. Deamino-NAD+ + H2O <=> AMP + Nicotinate D-ribonucleotide (R03004, EC 3.6.1.9). Catalysed by nucleoside triphosphate diphosphatase: KSMBR1_1603.
NAD+ <=> NADP+. ATP + NAD+ <=> ADP + NADP+ (R00104, EC 2.7.1.23). Catalysed by NAD+ kinase: ppnK (KSMBR1_2065).
dGDP <=> dGTP. dGTP + Pyruvate <=> dGDP + Phosphoenolpyruvate (R01858, EC 2.7.1.40). Catalysed by pyruvate kinase: pykF.
dGDP <=> dGMP. ATP + dGMP <=> ADP + dGDP (R02090, EC 2.7.4.8). Catalysed by guanylate kinase: gmk.
dCDP <=> dCMP. ATP + dCMP <=> ADP + dCDP (R01665, EC 2.7.4.25). Catalysed by CMP/dCMP kinase: cmk.
4-Methyl-2-oxopentanoate <=> L-Leucine. L-Leucine + H2O + NAD+ <=> 4-Methyl-2-oxopentanoate + Ammonia + NADH + H+ (R01088, EC 1.4.1.9). Catalysed by leucine dehydrogenase: leuDH.
2-(alpha-D-Mannosyl)-3-phosphoglycerate <=> 2-O-(alpha-D-Mannosyl)-D-glycerate. 2-(alpha-D-Mannosyl)-3-phosphoglycerate + H2O <=> 2-O-(alpha-D-Mannosyl)-D-glycerate + Orthophosphate (R05790, EC 3.1.3.70). Catalysed by mannosyl-3-phosphoglycerate phosphatase: mpgP (KSMBR1_2374).
L-Alanine <=> D-Alanine (R00401, EC 5.1.1.1). Catalysed by alanine racemase: alr (KSMBR1_3380).
Indole <=> L-Tryptophan. L-Serine + Indole <=> L-Tryptophan + H2O (R00674, EC 4.2.1.20). Catalysed by tryptophan synthase alpha chain: trpA; tryptophan synthase beta chain: trpB.
D-Gluconic acid <=> 6-Phospho-D-gluconate. ATP + D-Gluconic acid <=> ADP + 6-Phospho-D-gluconate (R01737, EC 2.7.1.12). Catalysed by gluconokinase: gntK (KSMBR1_1905).
O-Phospho-L-serine <=> L-Cysteine. O-Phospho-L-serine + Hydrogen sulfide <=> L-Cysteine + Orthophosphate (R07274, EC 2.5.1.47). Catalysed by cysteine synthase: cysK.
dTTP <=> dTMP. dTTP + H2O <=> dTMP + Diphosphate (R11323, EC 3.6.1.9, 3.6.1.-). Catalysed by nucleoside triphosphate diphosphatase: KSMBR1_1603; nucleoside triphosphate pyrophosphatase: maf.
7,8-Diaminononanoate <=> 8-Amino-7-(carboxyamino)nonanoate. 7,8-Diaminononanoate + CO2 <=> 8-Amino-7-(carboxyamino)nonanoate (R12933, EC 6.3.3.3). Catalysed by dethiobiotin synthetase: bioD.
Biotin <=> Biotinyl-5'-AMP. ATP + Biotin <=> Diphosphate + Biotinyl-5'-AMP (R01074, EC 6.3.4.15). Catalysed by BirA family transcriptional regulator, biotin operon repressor / biotin---[acetyl-CoA-carboxylase] ligase: birA_1 (KSMBR1_1799), birA_2 (KSMBR1_1932).
Biotinyl-5'-AMP <=> Holo-[carboxylase]. Biotinyl-5'-AMP + Apo-[carboxylase] <=> AMP + Holo-[carboxylase] (R05145, EC 6.3.4.15). Catalysed by BirA family transcriptional regulator, biotin operon repressor / biotin---[acetyl-CoA-carboxylase] ligase: birA_1, birA_2.
alpha-Maltose 1-phosphate <=> Amylose. alpha-Maltose 1-phosphate + Amylose(n) <=> Orthophosphate + Amylose(n+2) (R09994, EC 2.4.99.16). Catalysed by starch synthase (maltosyl-transferring): KSMBR1_1058.
Starch <=> Dextrin. Starch <=> Dextrin + Maltose (R02112, EC 3.2.1.1). Catalysed by maltose alpha-D-glucosyltransferase / alpha-amylase: KSMBR1_1059.
Maltodextrin <=> Maltose. Maltodextrin + H2O <=> Maltose (R11262, EC 3.2.1.1). Catalysed by maltose alpha-D-glucosyltransferase / alpha-amylase: KSMBR1_1059.
Maltose <=> alpha,alpha-Trehalose (R01557, EC 5.4.99.16). Catalysed by maltose alpha-D-glucosyltransferase / alpha-amylase: KSMBR1_1059.
Maltose <=> D-Glucose. Amylose + n D-Glucose <=> n Maltose (R05196, EC 2.4.1.25). Catalysed by 4-alpha-glucanotransferase: malQ.
4a-Hydroxytetrahydrobiopterin <=> Dihydrobiopterin. 4a-Hydroxytetrahydrobiopterin <=> Dihydrobiopterin + H2O (R04734, EC 4.2.1.96). Catalysed by 4a-hydroxytetrahydrobiopterin dehydratase: phhB (KSMBR1_1370).
O-Acetyl-L-serine <=> S-Sulfo-L-cysteine. O-Acetyl-L-serine + Thiosulfate <=> S-Sulfo-L-cysteine + Acetate (R03132, EC 2.5.1.144). Catalysed by S-sulfo-L-cysteine synthase (O-acetyl-L-serine-dependent): cys1 (KSMBR1_3800).
Reduced FMN <=> Prenylated FMNH2. Dimethylallyl phosphate + Reduced FMN <=> Prenylated FMNH2 + Orthophosphate (R11225, EC 2.5.1.129). Catalysed by flavin prenyltransferase: KSMBR1_2954.
Molybdoenzyme molybdenum cofactor <=> Guanylyl molybdenum cofactor. Molybdoenzyme molybdenum cofactor + GTP <=> Guanylyl molybdenum cofactor + Diphosphate (R11581, EC 2.7.7.77). Catalysed by molybdenum cofactor guanylyltransferase: mobA (KSMBR1_3736).
Sarcosine <=> Betaine. 2 S-Adenosyl-L-methionine + Sarcosine <=> 2 S-Adenosyl-L-homocysteine + Betaine (R10061, EC 2.1.1.157). Catalysed by sarcosine/dimethylglycine N-methyltransferase: KSMBR1_0461.
Propanoate <=> Propanoyl-CoA. ATP + Propanoate + CoA <=> ADP + Orthophosphate + Propanoyl-CoA (R00920, EC 6.2.1.13). Catalysed by acetate---CoA ligase (ADP-forming) subunit alpha: acs; acetate---CoA ligase (ADP-forming) subunit beta: pauA_4, acdB.
Propanoate <=> Propanoyl-CoA. ATP + Propanoate + CoA <=> AMP + Diphosphate + Propanoyl-CoA (R00925, EC 6.2.1.1). Catalysed by acetyl-CoA synthetase: acsA_1.
D-Tagatose 6-phosphate <=> D-Tagatose 1,6-bisphosphate. D-Tagatose 6-phosphate + ATP <=> D-Tagatose 1,6-bisphosphate + ADP (R03236, EC 2.7.1.11). Catalysed by ATP-dependent phosphofructokinase / diphosphate-dependent phosphofructokinase: pfk.
myo-Inositol 4-phosphate <=> myo-Inositol. myo-Inositol 4-phosphate + H2O <=> myo-Inositol + Orthophosphate (R01186, EC 3.1.3.25). Catalysed by myo-inositol-1(or 4)-monophosphatase: suhB.
4-Aminobutyraldehyde <=> 4-Aminobutanoate. 4-Aminobutyraldehyde + NADP+ + H2O <=> 4-Aminobutanoate + NADPH + H+ (R01986, EC 1.2.1.3). Catalysed by aldehyde dehydrogenase (NAD+): aldH.
4-Aminobutyraldehyde <=> 4-Aminobutanoate. 4-Aminobutyraldehyde + NAD+ + H2O <=> 4-Aminobutanoate + NADH + H+ (R02549, EC 1.2.1.3). Catalysed by aldehyde dehydrogenase (NAD+): aldH.
N1-(3-Aminopropyl)agmatine <=> Spermidine. N1-(3-Aminopropyl)agmatine + H2O <=> Spermidine + Urea (R10347, EC 3.5.3.24). Catalysed by N1-aminopropylagmatine ureohydrolase: KSMBR1_3789.
5-Hydroxy-N-formylkynurenine <=> 5-Hydroxykynurenine. 5-Hydroxy-N-formylkynurenine + H2O <=> 5-Hydroxykynurenine + Formate (R04911, EC 3.5.1.9). Catalysed by arylformamidase: KSMBR1_3387.
3,4-Dihydroxymandelaldehyde <=> 3,4-Dihydroxyphenylethyleneglycol. 3,4-Dihydroxyphenylethyleneglycol + NAD+ <=> 3,4-Dihydroxymandelaldehyde + NADH + H+ (R04880, EC 1.1.1.1). Catalysed by alcohol dehydrogenase, propanol-preferring: adh_2.
Creatinine <=> N-Methylhydantoin. Creatinine + H2O <=> N-Methylhydantoin + Ammonia (R02922, EC 3.5.4.21). Catalysed by cytosine/creatinine deaminase: fca1.
3'-Phosphoadenylyl sulfate <=> Adenylyl sulfate. 3'-Phosphoadenylyl sulfate + H2O <=> Adenylyl sulfate + Orthophosphate (R00508, EC 3.1.3.7). Catalysed by 3'(2'), 5'-bisphosphate nucleotidase: cysQ (KSMBR1_2492); bifunctional oligoribonuclease and PAP phosphatase NrnA: KSMBR1_2390.
sn-Glycerol 3-phosphate <=> Glycerone phosphate. sn-Glycerol 3-phosphate + NAD+ <=> Glycerone phosphate + NADH + H+ (R00842, EC 1.1.1.94). Catalysed by glycerol-3-phosphate dehydrogenase (NAD(P)+): gpdA (KSMBR1_1453).
sn-Glycerol 3-phosphate <=> Glycerone phosphate. sn-Glycerol 3-phosphate + NADP+ <=> Glycerone phosphate + NADPH + H+ (R00844, EC 1.1.1.94). Catalysed by glycerol-3-phosphate dehydrogenase (NAD(P)+): gpdA.
sn-Glycerol 3-phosphate <=> 1-Acyl-sn-glycerol 3-phosphate. Acyl phosphate + sn-Glycerol 3-phosphate <=> 1-Acyl-sn-glycerol 3-phosphate + Orthophosphate (R12241, EC 2.3.1.275). Catalysed by acyl phosphate:glycerol-3-phosphate acyltransferase: KSMBR1_3932.
1,2-Diacyl-sn-glycerol <=> Phosphatidate. ATP + 1,2-Diacyl-sn-glycerol <=> ADP + Phosphatidate (R02240, EC 2.7.1.107). Catalysed by diacylglycerol kinase (ATP): dgkA (KSMBR1_3643).
N-Acetyl-D-glucosamine 6-phosphate <=> N-Acetylmuramic acid 6-phosphate. (R)-Lactate + N-Acetyl-D-glucosamine 6-phosphate <=> N-Acetylmuramic acid 6-phosphate + H2O (R08555, EC 4.2.1.126). Catalysed by N-acetylmuramic acid 6-phosphate etherase: KSMBR1_3267.
CDP-diacylglycerol <=> Phosphatidylglycerophosphate. CDP-diacylglycerol + sn-Glycerol 3-phosphate <=> CMP + Phosphatidylglycerophosphate (R01801, EC 2.7.8.5). Catalysed by CDP-diacylglycerol---glycerol-3-phosphate 3-phosphatidyltransferase: pgsA (KSMBR1_0348).
Phosphatidylglycerophosphate <=> Phosphatidylglycerol. Phosphatidylglycerophosphate + H2O <=> Phosphatidylglycerol + Orthophosphate (R02029, EC 3.1.3.27). Catalysed by phosphatidylglycerophosphatase A: pgpA (KSMBR1_3268).
D-Glucose 6-phosphate <=> D-Glucose. ATP + D-Glucose <=> ADP + D-Glucose 6-phosphate (R00299, EC 2.7.1.2). Catalysed by glucokinase: glk.
D-Glucose 6-phosphate <=> D-Fructose 6-phosphate (R00771, EC 5.3.1.9). Catalysed by glucose-6-phosphate isomerase: gpi.
Cys-Gly <=> Glycine + L-Cysteine. Cys-Gly + H2O <=> L-Cysteine + Glycine (R00899, EC 3.4.11.1). Catalysed by leucyl aminopeptidase: pepA (KSMBR1_3291).
R-S-Cysteinylglycine <=> S-Substituted L-cysteine. R-S-Cysteinylglycine + H2O <=> S-Substituted L-cysteine + Glycine (R04951, EC 3.4.11.1). Catalysed by leucyl aminopeptidase: pepA.
L-Asparagine <=> L-Aspartate. ATP + L-Aspartate + L-Glutamine + H2O <=> AMP + Diphosphate + L-Asparagine + L-Glutamate (R00578, EC 6.3.5.4). Catalysed by asparagine synthase (glutamine-hydrolysing): KSMBR1_0526, asnB (KSMBR1_0885).
ITP <=> IMP. ITP + H2O <=> IMP + Diphosphate (R00720, EC 3.6.1.66). Catalysed by XTP/dITP diphosphohydrolase: KSMBR1_2880; nucleoside triphosphate diphosphatase: KSMBR1_1603.
ITP <=> IDP. ATP + IDP <=> ADP + ITP (R00722, EC 2.7.4.6). Catalysed by nucleoside-diphosphate kinase: ndk_2.
Ethanol <=> Acetaldehyde. Ethanol + NAD+ <=> Acetaldehyde + NADH + H+ (R00754, EC 1.1.1.1). Catalysed by alcohol dehydrogenase, propanol-preferring: adh_2.
D-Sorbitol <=> D-Fructose. D-Sorbitol + NAD+ <=> D-Fructose + NADH + H+ (R00875, EC 1.1.1.14). Catalysed by L-iditol 2-dehydrogenase: gutB.
Dolichyl phosphate D-mannose <=> GDP-mannose + Dolichyl phosphate. GDP-mannose + Dolichyl phosphate <=> GDP + Dolichyl phosphate D-mannose (R01009, EC 2.4.1.83). Catalysed by dolichol-phosphate mannosyltransferase: KSMBR1_0963.
ADP-ribose <=> D-Ribose 5-phosphate. ADP-ribose + H2O <=> AMP + D-Ribose 5-phosphate (R01054, EC 3.6.1.13, 3.6.1.-). Catalysed by ADP-ribose diphosphatase: nudF (KSMBR1_2771).
5-Methylcytosine <=> Thymine. 5-Methylcytosine + H2O <=> Thymine + Ammonia (R01411, EC 3.5.4.1). Catalysed by cytosine/creatinine deaminase: fca1.
Cob(I)alamin <=> Cobamide coenzyme. ATP + Cob(I)alamin <=> Triphosphate + Cobamide coenzyme (R01492, EC 2.5.1.17). Catalysed by cob(I)alamin adenosyltransferase: cobA_2.
(R)-S-Lactoylglutathione <=> (R)-Lactate. (R)-S-Lactoylglutathione + H2O <=> Glutathione + (R)-Lactate (R01736, EC 3.1.2.6). Catalysed by hydroxyacylglutathione hydrolase: KSMBR1_0264, gloB (KSMBR1_1505), hagH_1 (KSMBR1_2118), hagH_2 (KSMBR1_2145).
2-Keto-D-gluconic acid <=> D-Gluconic acid. D-Gluconic acid + FAD <=> 2-Keto-D-gluconic acid + FADH2 (R01741, EC 1.1.99.3). Catalysed by gluconate 2-dehydrogenase gamma chain: KSMBR1_2574.
Imidazole-4-acetaldehyde <=> Imidazole-4-acetate. Imidazole-4-acetaldehyde + NAD+ + H2O <=> Imidazole-4-acetate + NADH + H+ (R04065, EC 1.2.1.3). Catalysed by aldehyde dehydrogenase (NAD+): aldH.
Nicotinamide D-ribonucleotide <=> NAD+. NAD+ + H2O <=> AMP + Nicotinamide D-ribonucleotide (R00103, EC 3.6.1.9). Catalysed by nucleoside triphosphate diphosphatase: KSMBR1_1603.
Nicotinamide D-ribonucleotide <=> NAD+. ATP + Nicotinamide D-ribonucleotide <=> Diphosphate + NAD+ (R00137, EC 2.7.7.18). Catalysed by nicotinate-nucleotide adenylyltransferase: nadD.
Deoxyuridine <=> Uracil. Deoxyuridine + Orthophosphate <=> Uracil + 2-Deoxy-D-ribose 1-phosphate (R02484, EC 2.4.2.3). Catalysed by uridine phosphorylase: udp_1.
beta-D-Fructose 6-phosphate <=> alpha-D-Glucose 6-phosphate. alpha-D-Glucose 6-phosphate <=> beta-D-Fructose 6-phosphate (R02740, EC 5.3.1.9). Catalysed by glucose-6-phosphate isomerase: gpi.
3-Oxoacyl-[acyl-carrier protein] <=> (3R)-3-Hydroxyacyl-[acyl-carrier protein]. (3R)-3-Hydroxyacyl-[acyl-carrier protein] + NADP+ <=> 3-Oxoacyl-[acyl-carrier protein] + NADPH + H+ (R02767, EC 1.1.1.100). Catalysed by 3-oxoacyl-[acyl-carrier protein] reductase: fabG_1, fabG.
(3R)-3-Hydroxyacyl-[acyl-carrier protein] <=> trans-2,3-Dehydroacyl-[acyl-carrier protein]. (3R)-3-Hydroxyacyl-[acyl-carrier protein] <=> trans-2,3-Dehydroacyl-[acyl-carrier protein] + H2O (R10208, EC 4.2.1.59). Catalysed by 3-hydroxyacyl-[acyl-carrier-protein] dehydratase: fabZ, fabZ_1, fabZ_2.
UDP-N-acetylmuramoyl-L-alanine <=> UDP-N-acetylmuramoyl-L-alanyl-D-glutamate. ATP + UDP-N-acetylmuramoyl-L-alanine + D-Glutamate <=> ADP + Orthophosphate + UDP-N-acetylmuramoyl-L-alanyl-D-glutamate (R02783, EC 6.3.2.9). Catalysed by UDP-N-acetylmuramoylalanine--D-glutamate ligase: murD (KSMBR1_0664).
UDP-N-acetylmuramoyl-L-alanyl-gamma-D-glutamyl-L-lysine <=> UDPMurNAc(oyl-L-Ala-D-gamma-Glu-L-Lys-D-Ala-D-Ala). ATP + UDP-N-acetylmuramoyl-L-alanyl-gamma-D-glutamyl-L-lysine + D-Alanyl-D-alanine <=> ADP + Orthophosphate + UDPMurNAc(oyl-L-Ala-D-gamma-Glu-L-Lys-D-Ala-D-Ala) (R04573, EC 6.3.2.10). Catalysed by UDP-N-acetylmuramoyl-tripeptide--D-alanyl-D-alanine ligase: murF.
UDPMurNAc(oyl-L-Ala-D-gamma-Glu-L-Lys-D-Ala-D-Ala) <=> MurAc(oyl-L-Ala-D-gamma-Glu-L-Lys-D-Ala-D-Ala)-diphospho-undecaprenol. UDPMurNAc(oyl-L-Ala-D-gamma-Glu-L-Lys-D-Ala-D-Ala) + di-trans,poly-cis-Undecaprenyl phosphate <=> UMP + MurAc(oyl-L-Ala-D-gamma-Glu-L-Lys-D-Ala-D-Ala)-diphospho-undecaprenol (R05629, EC 2.7.8.13). Catalysed by phospho-N-acetylmuramoyl-pentapeptide-transferase: mraY.
MurAc(oyl-L-Ala-D-gamma-Glu-L-Lys-D-Ala-D-Ala)-diphospho-undecaprenol <=> Undecaprenyl-diphospho-N-acetylmuramoyl-(N-acetylglucosamine)-L-alanyl-gamma-D-glutamyl-L-lysyl-D-alanyl-D-alanine. MurAc(oyl-L-Ala-D-gamma-Glu-L-Lys-D-Ala-D-Ala)-diphospho-undecaprenol + UDP-N-acetyl-alpha-D-glucosamine <=> Undecaprenyl-diphospho-N-acetylmuramoyl-(N-acetylglucosamine)-L-alanyl-gamma-D-glutamyl-L-lysyl-D-alanyl-D-alanine + UDP (R05662, EC 2.4.1.227). Catalysed by UDP-N-acetylglucosamine--N-acetylmuramyl-(pentapeptide) pyrophosphoryl-undecaprenol N-acetylglucosamine transferase: murG_2.
XTP <=> Xanthosine 5'-phosphate. XTP + H2O <=> Xanthosine 5'-phosphate + Diphosphate (R02720, EC 3.6.1.66). Catalysed by XTP/dITP diphosphohydrolase: KSMBR1_2880.
Pantetheine <=> Pantetheine 4'-phosphate. ATP + Pantetheine <=> ADP + Pantetheine 4'-phosphate (R02971, EC 2.7.1.33). Catalysed by type III pantothenate kinase: KSMBR1_1730.
UDP-N-acetylmuramoyl-L-alanine <=> UDP-N-acetylmuramate. ATP + UDP-N-acetylmuramate + L-Alanine <=> ADP + Orthophosphate + UDP-N-acetylmuramoyl-L-alanine (R03193, EC 6.3.2.8). Catalysed by UDP-N-acetylmuramate--alanine ligase: murC_1 (KSMBR1_2361), murC_2 (KSMBR1_3360).
4-Trimethylammoniobutanal <=> 4-Trimethylammoniobutanoate. 4-Trimethylammoniobutanal + NAD+ + H2O <=> 4-Trimethylammoniobutanoate + NADH + H+ (R03283, EC 1.2.1.3). Catalysed by aldehyde dehydrogenase (NAD+): aldH.
2-Carboxy-2,5-dihydro-5-oxofuran-2-acetate <=> 2-Oxo-2,3-dihydrofuran-5-acetate. 2-Carboxy-2,5-dihydro-5-oxofuran-2-acetate <=> 2-Oxo-2,3-dihydrofuran-5-acetate + CO2 (R03470, EC 4.1.1.44). Catalysed by 4-carboxymuconolactone decarboxylase: KSMBR1_3469.
2',3'-Cyclic AMP <=> 3'-AMP. 2',3'-Cyclic AMP + H2O <=> 3'-AMP (R03537, EC 3.1.4.16). Catalysed by 2',3'-cyclic-nucleotide 2'-phosphodiesterase: KSMBR1_2061.
2',3'-Cyclic UMP <=> 3'-UMP. 2',3'-Cyclic UMP + H2O <=> 3'-UMP (R03538, EC 3.1.4.16). Catalysed by 2',3'-cyclic-nucleotide 2'-phosphodiesterase: KSMBR1_2061.
Carbamate <=> Carbamoyl phosphate. ATP + Carbamate <=> ADP + Carbamoyl phosphate (R01395, EC 2.7.2.2, 6.3.5.5). Catalysed by carbamate kinase: cbk; carbamoyl-phosphate synthase large subunit: carB; carbamoyl-phosphate synthase small subunit: carA.
D-Allose 6-phosphate <=> D-Allulose 6-phosphate (R09030, EC 5.3.1.6). Catalysed by ribose 5-phosphate isomerase B: rpiB.
Glutaminyl-tRNA <=> L-Glutamine. ATP + L-Glutamine + tRNA(Gln) <=> AMP + Diphosphate + Glutaminyl-tRNA (R03652, EC 6.1.1.18). Catalysed by glutaminyl-tRNA synthetase: glnS (KSMBR1_2538).
Phylloquinone <=> Phylloquinol. Phylloquinone + NADH + H+ <=> Phylloquinol + NAD+ (R03816, EC 1.6.5.2). Catalysed by NAD(P)H dehydrogenase (quinone): wrbA.
Glutaminyl-tRNA <=> L-Glutamyl-tRNA(Gln). Glutaminyl-tRNA + L-Glutamate + Orthophosphate + ADP <=> L-Glutamyl-tRNA(Gln) + L-Glutamine + ATP + H2O (R03905, EC 6.3.5.7). Catalysed by aspartyl-tRNA(Asn)/glutamyl-tRNA(Gln) amidotransferase subunit A: gatA (KSMBR1_0986); aspartyl-tRNA(Asn)/glutamyl-tRNA(Gln) amidotransferase subunit B: gatB (KSMBR1_0985); aspartyl-tRNA(Asn)/glutamyl-tRNA(Gln) amidotransferase subunit C: gatC (KSMBR1_0987).
2',3'-Cyclic CMP <=> 3'-CMP. 2',3'-Cyclic CMP + H2O <=> 3'-CMP (R03929, EC 3.1.4.16). Catalysed by 2',3'-cyclic-nucleotide 2'-phosphodiesterase: KSMBR1_2061.
5-Hydroxyindoleacetaldehyde <=> 5-Hydroxyindoleacetate. 5-Hydroxyindoleacetaldehyde + NAD+ + H2O <=> 5-Hydroxyindoleacetate + H+ + NADH (R04903, EC 1.2.1.3). Catalysed by aldehyde dehydrogenase (NAD+): aldH.
L-Selenocystathionine <=> Selenohomocysteine. L-Selenocystathionine + H2O <=> Selenohomocysteine + Ammonia + Pyruvate (R04941, EC 4.4.1.13). Catalysed by cysteine-S-conjugate beta-lyase: aspC_4.
L-Selenomethionine <=> Selenomethionyl-tRNA(Met). ATP + L-Selenomethionine + tRNA(Met) <=> AMP + Diphosphate + Selenomethionyl-tRNA(Met) (R04773, EC 6.1.1.10). Catalysed by methionyl-tRNA synthetase: metG (KSMBR1_1188).
2',3'-Cyclic GMP <=> Guanosine 3'-phosphate. 2',3'-Cyclic GMP + H2O <=> Guanosine 3'-phosphate (R05135, EC 3.1.4.16). Catalysed by 2',3'-cyclic-nucleotide 2'-phosphodiesterase: KSMBR1_2061.
trans-3-Chloroacrylic acid <=> trans-3-Chloroallyl aldehyde. trans-3-Chloroallyl aldehyde + H2O <=> trans-3-Chloroacrylic acid + 2 H+ (R05237, EC 1.2.1.3). Catalysed by aldehyde dehydrogenase (NAD+): aldH.
trans-3-Chloroallyl aldehyde <=> trans-3-Chloro-2-propene-1-ol. trans-3-Chloro-2-propene-1-ol + NAD+ <=> trans-3-Chloroallyl aldehyde + NADH + H+ (R05233, EC 1.1.1.1). Catalysed by alcohol dehydrogenase, propanol-preferring: adh_2.
cis-3-Chloroacrylic acid <=> cis-3-Chloroallyl aldehyde. cis-3-Chloroallyl aldehyde + H2O <=> cis-3-Chloroacrylic acid + 2 H+ (R05238, EC 1.2.1.3). Catalysed by aldehyde dehydrogenase (NAD+): aldH.
cis-3-Chloroallyl aldehyde <=> cis-3-Chloro-2-propene-1-ol. cis-3-Chloro-2-propene-1-ol + NAD+ <=> cis-3-Chloroallyl aldehyde + NADH + H+ (R05234, EC 1.1.1.1). Catalysed by alcohol dehydrogenase, propanol-preferring: adh_2.
Chloroacetic acid <=> Chloroacetaldehyde. Chloroacetaldehyde + NAD+ + H2O <=> Chloroacetic acid + NADH + H+ (R05286, EC 1.2.1.3). Catalysed by aldehyde dehydrogenase (NAD+): aldH.
Cobalt-precorrin 3 <=> Cobalt-precorrin 4. Cobalt-precorrin 3 + S-Adenosyl-L-methionine <=> Cobalt-precorrin 4 + S-Adenosyl-L-homocysteine (R05809, EC 2.1.1.131). Catalysed by precorrin-3B C17-methyltransferase / cobalt-factor III methyltransferase: cobA_3.
Propan-2-ol <=> Acetone. Acetone + NADPH + H+ <=> Propan-2-ol + NADP+ (R01550, EC 1.1.1.80). Catalysed by isopropanol dehydrogenase (NADP+): adh_1 (KSMBR1_0080).
(S)-2-Aminobutanoate <=> 2-Oxobutanoate. (S)-2-Aminobutanoate + 2-Oxoglutarate <=> 2-Oxobutanoate + L-Glutamate (R10991, EC 2.6.1.42). Catalysed by branched-chain amino acid aminotransferase: ilvE_1, ilvE_2.
H. pylori KDO2-lipid IVA <=> Stearoyl-KDO2-lipid IVA. Octadecanoyl-[acyl-carrier protein] + H. pylori KDO2-lipid IVA <=> Stearoyl-KDO2-lipid IVA + Acyl-carrier protein (R12193, EC 2.3.1.-). Catalysed by Kdo2-lipid IVA lauroyltransferase/acyltransferase: htrB_2.
Acyl-[acyl-carrier protein] <=> Acyl phosphate. Acyl-[acyl-carrier protein] + Orthophosphate <=> Acyl phosphate + Acyl-carrier protein (R12240, EC 2.3.1.274). Catalysed by phosphate acyltransferase: plsX (KSMBR1_1174).
Acyl-[acyl-carrier protein] + Malonyl-[acyl-carrier protein] <=> 3-Oxoacyl-[acyl-carrier protein] + CO2 + Acyl-carrier protein (R02768, EC 2.3.1.179). Catalysed by 3-oxoacyl-[acyl-carrier-protein] synthase II: kasII, kas_1, kas_2, fabF_1, fabF_2, fabF_3, fabF_4, fabB.

[Other genes on the map]
fixP (KSMBR1_2140): cytochrome c oxidase cbb3-type subunit III [K00406]
atpB (KSMBR1_0128): F-type H+-transporting ATPase subunit a [K02108]
atpB_1 (KSMBR1_2253): F-type H+-transporting ATPase subunit a [K02108]
atpB_2 (KSMBR1_3774): F-type H+-transporting ATPase subunit a [K02108]
KSMBR1_2255: hypothetical protein [K02109]
KSMBR1_0126: hypothetical protein [K02110]
atpE_1 (KSMBR1_2254): strongly similar to ATPE subunit c of ATP synthase [K02110]
atpA (KSMBR1_0123): strongly similar to ATP synthase subunit alpha [K02111; EC 7.1.2.2, 7.2.2.1]
atpA_1 (KSMBR1_2256): strongly similar to ATPA subunit alpha of ATP synthase [K02111; EC 7.1.2.2, 7.2.2.1]
atpA_2 (KSMBR1_3771): strongly similar to ATPA subunit alpha of ATP synthase [K02111; EC 7.1.2.2, 7.2.2.1]
atpD (KSMBR1_0121): strongly similar to ATP synthase subunit beta [K02112; EC 7.1.2.2, 7.2.2.1]
atpD_1 (KSMBR1_2250): strongly similar to ATPD subunit beta of ATP synthase [K02112; EC 7.1.2.2, 7.2.2.1]
atpD_2 (KSMBR1_3778): strongly similar to ATPD subunit beta of ATP synthase [K02112; EC 7.1.2.2, 7.2.2.1]
atpH (KSMBR1_0124): F-type H+-transporting ATPase subunit delta [K02113]
atpC (KSMBR1_0120): F-type H+-transporting ATPase subunit epsilon [K02114]
atpC_1 (KSMBR1_2251): F-type H+-transporting ATPase subunit epsilon [K02114]
atpC_2 (KSMBR1_3777): F-type H+-transporting ATPase subunit epsilon [K02114]
atpG (KSMBR1_0122): F-type H+-transporting ATPase subunit gamma [K02115]
atpG_1 (KSMBR1_2257): F-type H+-transporting ATPase subunit gamma [K02115]
atpG_2 (KSMBR1_3770): F-type H+-transporting ATPase subunit gamma [K02115]
KSMBR1_3507: hypothetical protein [K02117; EC 7.1.2.2, 7.2.2.1]
atpE (KSMBR1_3505): V/A-type H+/Na+-transporting ATPase subunit E [K02121]
petB_1 (KSMBR1_1276): cytochrome b6 [K02635]
petB_2 (KSMBR1_3227): cytochrome b6 [K02635]
rfaC_2 (KSMBR1_3934): hypothetical protein [K02841; EC 2.4.99.23]
rfaF (KSMBR1_1397): hypothetical protein [K02843; EC 2.4.99.24]
rfaF (KSMBR1_3211): hypothetical protein [K02843; EC 2.4.99.24]
rfaG_2 (KSMBR1_3460): UDP-glucose:(heptosyl)LPS alpha-1,3-glucosyltransferase [K02844; EC 2.4.1.-]
ftsI (KSMBR1_3352): hypothetical protein [K03587; EC 3.4.16.4]
KSMBR1_1782: hypothetical protein [K03885; EC 1.6.5.9]
isp (KSMBR1_1021): hypothetical protein [K03886; EC 7.1.1.8]
pbpA (KSMBR1_1640): hypothetical protein [K05515; EC 3.4.16.4]
dacC (KSMBR1_0071): D-alanyl-D-alanine carboxypeptidase DacC precursor [K07259; EC 3.4.16.4, 3.4.21.-]
ccoN (KSMBR1_2142): strongly similar to cbb3-type cytochrome c oxidase subunit 1 CcoN [K15862; EC 7.1.1.9]
adh1a (KSMBR1_2588): hypothetical protein [K22969; EC 1.1.1.47]

[Modules complete in this genome]
Lysine biosynthesis, DAP aminotransferase pathway, aspartate => lysine (M00527)
Valine/isoleucine biosynthesis, pyruvate => valine / 2-oxobutanoate => isoleucine (M00019)
Cysteine biosynthesis, serine => cysteine (M00021)
Shikimate pathway, phosphoenolpyruvate + erythrose-4P => chorismate (M00022)
Adenine ribonucleotide biosynthesis, IMP => ADP,ATP (M00049)
Guanine ribonucleotide biosynthesis, IMP => GDP,GTP (M00050)
De novo pyrimidine biosynthesis, glutamine (+ PRPP) => UMP (M00051)
Pyrimidine ribonucleotide biosynthesis, UMP => UDP/UTP,CDP/CTP (M00052)
Cytochrome c oxidase, cbb3-type (M00156)
beta-Oxidation, acyl-CoA synthesis (M00086)
CMP-KDO biosynthesis, ribulose-5P => CMP-KDO (M00063)
C1-unit interconversion, prokaryotes (M00140)
Formaldehyde assimilation, ribulose monophosphate pathway (M00345)
NADH:quinone oxidoreductase, prokaryotes (M00144)
Succinate dehydrogenase, prokaryotes (M00149)
Citrate cycle, first carbon oxidation, oxaloacetate => 2-oxoglutarate (M00010)
Citrate cycle, second carbon oxidation, 2-oxoglutarate => oxaloacetate (M00011)
Glycolysis, core module involving three-carbon compounds (M00002)
Gluconeogenesis, oxaloacetate => fructose-6P (M00003)
Pentose phosphate pathway (Pentose phosphate cycle) (M00004)
PRPP biosynthesis, ribose-5P => PRPP (M00005)
Pentose phosphate pathway, oxidative phase, glucose-6P => ribulose-5P (M00006)
Glycolysis (Embden-Meyerhof pathway), glucose => pyruvate (M00001)
NAD biosynthesis, aspartate => quinolinate => NAD (M00115)
Pentose phosphate pathway, non-oxidative phase, fructose-6P => ribose-5P (M00007)
Citrate cycle (TCA cycle, Krebs cycle) (M00009)
Proline biosynthesis, glutamate => proline (M00015)
Biotin biosynthesis, pimeloyl-ACP/CoA => biotin (M00123)
Glycine cleavage system (M00621)
Trehalose biosynthesis, D-glucose-1P => trehalose (M00565)
F-type ATPase, prokaryotes and chloroplasts (M00157)
Leucine biosynthesis, 2-oxoisovalerate => 2-oxoisocaproate (M00432)
Fatty acid biosynthesis, initiation (M00082)
CAM (Crassulacean acid metabolism), dark (M00168)
Pyruvate oxidation, pyruvate => acetyl-CoA (M00307)
Phosphatidylcholine (PC) biosynthesis, PE => PC (M00091)
Phosphatidylethanolamine (PE) biosynthesis, PA => PS => PE (M00093)
Arginine biosynthesis, ornithine => arginine (M00844)
Heme biosynthesis, archaea, siroheme => heme (M00847)
dTDP-L-Rha biosynthesis, Glc-1P => dTDP-L-Rha (M00793)
Glycogen biosynthesis, glucose-1P => glycogen/starch (M00854)
Lipoic acid biosynthesis, plants and bacteria, octanoyl-ACP => dihydrolipoyl-E2/H (M00881)
Anammox, nitrite + ammonia => nitrogen (M00973)
GDP-L-Fuc biosynthesis, GDP-Man => GDP-L-Fuc (M01016)
GDP-DDmanHep biosynthesis, sedoheptulose-7P => GDP-DDmanHep (M01028)
UDP-GlcA/GalA biosynthesis, UDP-Glc => UDP-GlcA => UDP-GalA (M00999)
GDP-D-Rha4N biosynthesis, Fru-6P => GDP-D-Rha4N (M01006)
GDP-Man biosynthesis, Fru-6P => GDP-Man (M01000)

[Related pathways]
Glycolysis / Gluconeogenesis; Citrate cycle (TCA cycle); Pentose phosphate pathway; Pentose and glucuronate interconversions; Fructose and mannose metabolism; Galactose metabolism; Ascorbate and aldarate metabolism; Fatty acid biosynthesis; Fatty acid degradation; Mycolic acid biosynthesis; Ubiquinone and other terpenoid-quinone biosynthesis; Oxidative phosphorylation; Arginine biosynthesis; Purine metabolism; Pyrimidine metabolism; Alanine, aspartate and glutamate metabolism; Glycine, serine and threonine metabolism; Monobactam biosynthesis; Cysteine and methionine metabolism; Valine, leucine and isoleucine degradation; Valine, leucine and isoleucine biosynthesis; Lysine biosynthesis; Lysine degradation; Arginine and proline metabolism; Carbapenem biosynthesis; Histidine metabolism; Tyrosine metabolism; Phenylalanine metabolism; Benzoate degradation; Tryptophan metabolism; Phenylalanine, tyrosine and tryptophan biosynthesis; Novobiocin biosynthesis; beta-Alanine metabolism; Selenocompound metabolism; D-Amino acid metabolism; Glutathione metabolism; Starch and sucrose metabolism; Amino sugar and nucleotide sugar metabolism; Streptomycin biosynthesis; Polyketide sugar unit biosynthesis; Acarbose and validamycin biosynthesis; Lipopolysaccharide biosynthesis; O-Antigen nucleotide sugar biosynthesis; Exopolysaccharide biosynthesis; Peptidoglycan biosynthesis; Teichoic acid biosynthesis; Glycerolipid metabolism; Inositol phosphate metabolism; Glycerophospholipid metabolism; Pyruvate metabolism; Chloroalkane and chloroalkene degradation; Aminobenzoate degradation; Glyoxylate and dicarboxylate metabolism; Nitrotoluene degradation; Propanoate metabolism; Butanoate metabolism; C5-Branched dibasic acid metabolism; One carbon pool by folate; Methane metabolism; Carbon fixation by Calvin cycle; Other carbon fixation pathways; Thiamine metabolism; Riboflavin metabolism; Vitamin B6 metabolism; Nicotinate and nicotinamide metabolism; Pantothenate and CoA biosynthesis; Biotin metabolism; Lipoic acid metabolism; Folate biosynthesis; Porphyrin metabolism; Terpenoid backbone biosynthesis; Sesquiterpenoid and triterpenoid biosynthesis; Nitrogen metabolism; Sulfur metabolism; Biosynthesis of various plant secondary metabolites
